A KEGG organism pathway
Organism: Amycolatopsis sp. TNS106 (Prokaryotes > Bacteria > Actinomycetota > Amycolatopsis)
The steps and any description are KEGG's general ones. This genome's genes are matched to them by orthology.
Only part of this genome's gene assignments is listed here.

## Reactions
  UDP-glucose => UDP-glucuronate. UDP-glucose + H2O + 2 NAD+ <=> UDP-glucuronate + 2 NADH + 2 H+ (R00286, EC 1.1.1.22). Catalysed by UDPglucose 6-dehydrogenase: CVV72_28475.
  L-Ribulose 5-phosphate <=> D-Xylulose 5-phosphate (R05850, EC 5.1.3.4). Catalysed by L-ribulose-5-phosphate 4-epimerase: CVV72_06710.
  D-Glucarate <=> 5-Dehydro-4-deoxy-D-glucarate. D-Glucarate <=> 5-Dehydro-4-deoxy-D-glucarate + H2O (R02752, EC 4.2.1.40). Catalysed by glucarate dehydratase: CVV72_03440.
  D-Glucarate <=> 2-Dehydro-3-deoxy-D-glucarate. D-Glucarate <=> 2-Dehydro-3-deoxy-D-glucarate + H2O (R08056, EC 4.2.1.40). Catalysed by glucarate dehydratase: CVV72_03440.

Name of this pathway: Ascorbate and aldarate metabolism - Amycolatopsis sp. TNS106
KEGG pathway amys00053
Class: Metabolism > Carbohydrate metabolism
